AGORA 1.03 Acinetobacter johnsonii SH046: Vitamin B12 metabolism
Organism: Acinetobacter johnsonii SH046
13 reactions and 8 genes.

1. Cobinamide adenyltransferase, EC 2.5.1.17
   ATP + Cobinamide + H+ <=> Adenosyl cobinamide + triphosphate(5-)  (cytosol)
   Genes: unknown gene

2. Adenosyl cobinamide kinase, EC 2.7.1.156
   Adenosyl cobinamide + ATP => Adenosyl cobinamide phosphate + ADP + H+  (cytosol)
   Genes: g.2448.peg.415

3. Adenosyl cobinamide phosphate guanyltransferase, EC 2.7.7.62
   Adenosyl cobinamide phosphate + GTP + H+ => Adenosine-GDP-cobinamide + Diphosphate  (cytosol)
   Genes: 575586.4.peg.1370

4. Adenosylcobalamin 5-phosphate synthase, EC 2.7.8.26
   Adenosine-GDP-cobinamide + N1-(alpha-D-ribosyl)-5,6-dimethylbenzimidazole => Adenosylcobalamin + GMP + H+  (cytosol)
   Genes: 575586.4.peg.1373

5. Adenosyl cobinamide kinase (GTP)
   Adenosyl cobinamide + GTP => Adenosyl cobinamide phosphate + GDP + H+  (cytosol)
   Genes: g.2448.peg.415

6. Oxygen Independent coproporphyrinogen-III oxidase, EC 1.3.98.3, 1.3.99.22
   2 S-Adenosyl-L-methionine + Coproporphyrinogen III => 2 CO2 + 2 5-Deoxyadenosine + 2 L-methionine + Protoporphyrinogen IX  (cytosol)
   Genes: g.2448.peg.1591

7. cob(II)yrinic acid a,c-diamide reductase
   2 Cob(II)yrinate a,c diamide + NADH => 2 Cob(I)yrinate a,c diamide + H+ + NAD+  (cytosol)
   Genes: 575586.4.peg.3213

8. cob(I)yrinic acid a,c-diamide adenosyltransferase, EC 2.5.1.17
   ATP + Cob(I)yrinate a,c diamide + H+ => Adenosyl cobyrinate diamide + triphosphate(5-)  (cytosol)
   Genes: 575586.4.peg.3213

9. alpha-ribazole 5-phosphate phosphatase, EC 3.1.3.73
   N1-(5-Phospho-alpha-D-ribosyl)-5,6-dimethylbenzimidazole + H2O => phosphate + N1-(alpha-D-ribosyl)-5,6-dimethylbenzimidazole  (cytosol)
   Genes: g.2448.peg.305

10. sirohydrochlorin ferrochelatase, EC 4.99.1.4
   Fe2+ + sirohydrochlorin => 3 H+ + Siroheme  (cytosol)
   Genes: g.2448.peg.82

11. S adenosyl L methionine uroporphyrinogen III C methyltransferase
   S-Adenosyl-L-methionine + Uroporphyrinogen III <=> S-Adenosyl-L-homocysteine + H+ + Precorrin 1  (cytosol)
   Genes: g.2448.peg.82

12. S adenosyl L methionine precorrin 1 C methyltransferase
   S-Adenosyl-L-methionine + Precorrin 1 <=> S-Adenosyl-L-homocysteine + dihydrosirohydrochlorin  (cytosol)
   Genes: g.2448.peg.82

13. sirohydrochlorin cobaltochelatase, EC 4.99.1.3
   Co2+ + dihydrosirohydrochlorin => cobalt-precorrin 2 + 3 H+  (cytosol)
   Genes: 575586.4.peg.1031

Genes: 575586.4.peg.1370, g.2448.peg.415, 575586.4.peg.1373, g.2448.peg.1591, 575586.4.peg.3213, g.2448.peg.82, g.2448.peg.305, 575586.4.peg.1031